One subsystem of KBase model GCF_000014285.1, a genome-scale metabolic model of Granulibacter bethesdensis CGDNIH1: 11 reactions and 13 genes.
The model file names no subsystems; reactions are grouped by the subsystem or pathway that their identifiers have in BiGG, VMH, KEGG or MetaCyc, so a group may be only a fragment of its pathway.

reaction | equation | compartment | EC | gene rule | PMID
(S)-malate:NAD+ oxidoreductase | NAD + L-Malate <-> NADH + Oxaloacetate + H+ | cytosol | 1.1.1.299, 1.1.1.37 | GBCGDNIH1_RS10470 | -
acetyl-CoA:oxaloacetate C-acetyltransferase (thioester-hydrolysing) | H2O + Acetyl-CoA + Oxaloacetate -> CoA + H+ + Citrate | cytosol | 2.3.3.1, 2.3.3.16, 2.3.3.3 | GBCGDNIH1_RS04585 | -
citrate hydro-lyase (cis-aconitate-forming) | Citrate <-> H2O + cis-Aconitate | cytosol | 4.2.1.3, 4.2.1.4 | GBCGDNIH1_RS02090 | -
isocitrate hydro-lyase (cis-aconitate-forming) | Isocitrate <-> H2O + cis-Aconitate | cytosol | 4.2.1.3 | GBCGDNIH1_RS02090 | -
Succinate:CoA ligase (ADP-forming) | ATP + CoA + Succinate <-> ADP + Phosphate + Succinyl-CoA | cytosol | 6.2.1.5 | GBCGDNIH1_RS00260 and GBCGDNIH1_RS10460 and GBCGDNIH1_RS00265 and GBCGDNIH1_RS10465 | -
succinyl-CoA:enzyme N6-(dihydrolipoyl)lysine S-succinyltransferase | Succinyl-CoA + Dihydrolipoamide <-> CoA + S-Succinyldihydrolipoamide | cytosol | 2.3.1.61 | GBCGDNIH1_RS10450 | -
3-Carboxy-1-hydroxypropyl-ThPP:lipoamde | Lipoamide + 3-Carboxy-1-hydroxypropyl-ThPP <-> TPP + S-Succinyldihydrolipoamide | cytosol | 1.2.4.2 | GBCGDNIH1_RS10455 | -
2-Oxoglutarate:Thiamin diphosphate 2-oxidoreductase(decarboxylating | 2-Oxoglutarate + TPP + H+ -> CO2 + 3-Carboxy-1-hydroxypropyl-ThPP | cytosol | 1.2.4.2 | GBCGDNIH1_RS10455 | -
(S)-malate hydro-lyase (fumarate-forming) | L-Malate <-> H2O + Fumarate | cytosol | 4.2.1.2 | GBCGDNIH1_RS09140 or GBCGDNIH1_RS05345 | -
Isocitrate:NADP+ oxidoreductase (decarboxylating) | NADP + Isocitrate <-> NADPH + H+ + Oxalosuccinate | cytosol | 1.1.1.42 | GBCGDNIH1_RS06980 and GBCGDNIH1_RS10370 | -
oxalosuccinate carboxy-lyase (2-oxoglutarate-forming) | H+ + Oxalosuccinate -> CO2 + 2-Oxoglutarate | cytosol | 1.1.1.42, 4.1.1.- | GBCGDNIH1_RS06980 and GBCGDNIH1_RS10370 | -

Subsystem: Citrate cycle (TCA cycle)